# Viral life cycle - HIV-1 - Mycobacterium tuberculosis UT205
KEGG pathway mtd03250
Organism: Mycobacterium tuberculosis UT205 (Prokaryotes > Bacteria > Actinomycetota > Mycobacterium)
Genes are placed on KEGG's reference pathway by orthology. The organism may not use every step.
Class: Genetic Information Processing > Information processing in viruses

## Genes
- ppiA (UDA_0009): ppiA [K03767; EC 5.2.1.8]
